One subsystem of Model Exported from COBRA Toolbox (emilpaulitz/PCM), a genome-scale metabolic model of an organism or community that the file does not name: 7 reactions.

1. chorismate hydroxymutase, EC 5.4.4.2
   2 H+, proton + Chorismate ⇌ Isochorismate  (chloroplast)

2. 2-succinyl-5-enolpyruvyl-6-hydroxy-3-cyclohexene-1-carboxylate synthase, EC 2.2.1.9
   alpha-Ketoglutarate, 2-Oxoglutarate + 2 H+, proton + Isochorismate → CO2, carbon dioxide + 2-Succinyl-5-enolpyruvyl-6-hydroxy-3-cyclohexene-1-carboxylate  (chloroplast)
   Note: Imported from aragem model, gpr from Uniprot

3. 2-succinyl-6-hydroxy-2,4-cyclohexadiene-1-carboxylate synthase, EC 4.2.99.20
   2-Succinyl-5-enolpyruvyl-6-hydroxy-3-cyclohexene-1-carboxylate → Pyruvate + H+, proton + (1R,6R)-6-Hydroxy-2-succinylcyclohexa-2,4-diene-1-carboxylate  (chloroplast)
   Note: Imported from aragem model, gpr from Uniprot

4. O-succinylbenzoate:CoA ligase (AMP-forming), EC 6.2.1.26
   Adenosine 5-triphosphate + CoA + 3 H+, proton + 2-Succinylbenzoate → Diphosphate, Pyrophosphate + Adenosine 5-monophosphate + 2-Succinylbenzoyl-CoA  (chloroplast)
   Note: Imported from aragem model, gpr from Uniprot

5. 4-(2-carboxyphenyl)-4-oxobutanoyl-CoA dehydratase (cyclizing), EC 4.1.3.36
   2-Succinylbenzoyl-CoA → H2O, water + 1,4-Dihydroxy-2-naphthoyl-CoA  (chloroplast)
   Note: Evidence and GPR from Uniprot or BRENDA

6. 1,4-dihydroxy-2-naphthoyl-CoA hydrolase, EC 3.1.2.28
   H2O, water + 1,4-Dihydroxy-2-naphthoyl-CoA ⇌ CoA + 4 H+, proton + 1,4-Dihydroxy-2-naphthoate  (chloroplast)
   Genes: unknown gene

7. (1R,6R)-6-hydroxy-2-succinylcyclohexa-2,4-diene-1-carboxylate hydrolyase (2-succinylbenzoate-forming), EC 4.2.1.113
   (1R,6R)-6-Hydroxy-2-succinylcyclohexa-2,4-diene-1-carboxylate → H2O, water + 2-Succinylbenzoate  (chloroplast)
   Note: Imported from aragem model, gpr from Uniprot

Subsystem: MetaCyc:2-carboxy-1,4-naphthoquinol biosynthesis